1236518.6 (emmamglass/ProbioticsAndWomensHealth): Nitrogen metabolism
Organism: Prevotella scopos JCM 17725
4 reactions and 11 genes.
The model file names no subsystems; reactions are grouped by the subsystem or pathway that their identifiers have in BiGG, VMH, KEGG or MetaCyc, so a group may be only a fragment of its pathway.
Identifiers like dak:DaAHT2_0048 are KEGG genes, often of other species, which seem to stand in for this genome's matching genes.

1. ammonia:ferricytochrome-c oxidoreductase (rxn03978_c), EC 1.7.2.2
   2 H2O + NH3 + 6 Cytochrome c3+ ⇌ Nitrite + 7 H+ + 6 Cytochrome c2+  (cytosol)
   Genes: dak:DaAHT2_0048 or pje:CRM71_04000 or pmz:HMPREF0659_A5772 or aah:CF65_00041

2. ATP:carbamate phosphotransferase (rxn01016_c), EC 2.7.2.2
   Carbamate + ATP ⇌ ADP + Carbamoylphosphate  (cytosol)
   Genes: haxi:HAALTHF_04080n or pje:CRM71_04695 or egm:AYC65_00605 or pmz:HMPREF0659_A5879

3. reduced ferredoxin:dinitrogen oxidoreductase (ATP-hydrolysing) (rxn06874_c), EC 1.18.6.1
   N2 + 16 H2O + 16 ATP + 8 Reducedferredoxin ⇌ H2 + 16 ADP + 16 Phosphate + 2 NH3 + 6 H+ + 8 Oxidizedferredoxin  (cytosol)
   Genes: cki:Calkr_1798

4. Hydroxylamine Reductase (Nadh) (rxn27936_c), EC 1.7.1.10, 1.7.99.1
   Hydroxylamine + NADH + 2 H+ → H2O + NAD + NH3  (cytosol)
   Genes: pmz:HMPREF0659_A6866 or mew:MSWAN_2151

Genes: dak:DaAHT2_0048, pje:CRM71_04000, pmz:HMPREF0659_A5772, aah:CF65_00041, haxi:HAALTHF_04080n, pje:CRM71_04695, egm:AYC65_00605, pmz:HMPREF0659_A5879, cki:Calkr_1798, pmz:HMPREF0659_A6866, mew:MSWAN_2151